One subsystem of 49688 (SBRG/Pseudomonas_putida_GEMs), a genome-scale metabolic model of an organism or community that the file does not name: 5 reactions and 1 gene.
The model file names no subsystems; reactions are grouped by the subsystem or pathway that their identifiers have in BiGG, VMH, KEGG or MetaCyc, so a group may be only a fragment of its pathway.

1. baeyer-villiger monooxygenase
   H+ + 2 Nonanone + NADPH + O2 -> H2O + Heptyl acetate + NADP+  (cytosol)
   Genes: PP_2805

2. baeyer-villiger monooxygenase
   2 Decanone + H+ + NADPH + O2 -> H2O + NADP+ + Octyl acetate  (cytosol)
   Genes: PP_2805

3. baeyer-villiger monooxygenase
   3 Decanone + H+ + NADPH + O2 -> 0.5 Ethyl octanoate + H2O + 0.5 Heptyl propionate + NADP+  (cytosol)
   Genes: PP_2805

4. baeyer-villiger monooxygenase
   4 Decanone + H+ + NADPH + O2 -> H2O + Hexyl butirate + NADP+  (cytosol)
   Genes: PP_2805

5. baeyer-villiger monooxygenase
   H+ + NADPH + O2 + 2 Undecanone -> H2O + 0.22 Methyl decanoate + NADP+ + 0.78 Nonyl acetate  (cytosol)
   Genes: PP_2805

Subsystem: Aliphatic open-chain ketones metabolism